Path2Models BMID000000141962: Thiamine metabolism
Organism: Rothia mucilaginosa (strain DY-18)
11 reactions and 12 genes.
The model assigns no subsystems; reactions are grouped by the KEGG pathway of their KEGG reaction, so a group may be only a fragment of its pathway. Arrows are two-way because the pipeline did not curate directions.

reaction | equation | compartment | EC | gene rule | PMID
Thiamin hydrolase | H2O + Thiamine <-> H(+) + 4-amino-5-hydroxymethyl-2-methylpyrimidine + 5-(2-hydroxyethyl)-4-methylthiazole | intracellular | 3.5.99.2 | RMDY18_08940 | -
ATP:4-amino-5-hydroxymethyl-2-methylpyrimidine 5-phosphotransferase | H(+) + ADP + 4-amino-2-methyl-5-phosphonatomethylpyrimidine(2-) <-> ATP + 4-amino-5-hydroxymethyl-2-methylpyrimidine | intracellular | 2.7.1.49 | RMDY18_11340 or MetaCyc_GH63_1110_MONOMER | -
ATP:4-methyl-5-(2-hydroxyethyl)-thiazole 2-phosphotransferase | H(+) + ADP + 4-methyl-5-(2-phosphonatooxyethyl)thiazole(2-) <-> ATP + 5-(2-hydroxyethyl)-4-methylthiazole | intracellular | 2.7.1.50 | MetaCyc_GH63_1673_MONOMER | -
glycine oxidase | 2-iminoacetate <-> glycine | intracellular | 1.4.3.19 | RMDY18_17000 | -
L-cysteine:[ThiI] sulfurtransferase | L-cysteine zwitterion + [Enzyme]-cysteine <-> L-alanine zwitterion + [Enzyme]-S-sulfanylcysteine | intracellular | 2.8.1.7 | RMDY18_06600 or RMDY18_15680 | -
ATP:4-amino-2-methyl-5-phosphomethylpyrimidine phosphotransferase | 2-Methyl-4-amino-5-hydroxymethylpyrimidine diphosphate + ADP <-> ATP + 4-amino-2-methyl-5-phosphonatomethylpyrimidine(2-) | intracellular | 2.7.4.7 | RMDY18_11340 or MetaCyc_GH63_1110_MONOMER | -
2-methyl-4-amino-5-hydroxymethylpyrimidine-diphosphate:4-methyl-5-(2-phosphoethyl)-thiazole 2-methyl-4-aminopyridine-5-methenyltransferase | H(+) + 2-Methyl-4-amino-5-hydroxymethylpyrimidine diphosphate + 4-methyl-5-(2-phosphonatooxyethyl)thiazole(2-) <-> diphosphate(3-) + thiamine(1+) monophosphate(2-) | intracellular | 2.5.1.3 | RMDY18_16990 or MetaCyc_GH63_1673_MONOMER | -
ATP:thiamin-phosphate phosphotransferase | ATP + thiamine(1+) monophosphate(2-) <-> ADP + Thiamine diphosphate | intracellular | 2.7.4.16 | RMDY18_08150 or MetaCyc_GH63_803_MONOMER | -
Thiamin diphosphate phosphohydrolase | H2O + Thiamine diphosphate <-> H(+) + thiamine(1+) monophosphate(2-) + phosphate | intracellular | 3.6.1.15 | RMDY18_08150 | -
1-Deoxy-D-xylulose-5-phosphate pyruvate-lyase (carboxylating) | H(+) + pyruvate + D-glyceraldehyde 3-phosphate <-> CO(2) + 1-deoxy-D-xylulose 5-phosphate(2-) | intracellular | 2.2.1.7 | RMDY18_12350 or MetaCyc_GH63_1212_MONOMER | -
2-(2-carboxy-4-methylthiazol-5-yl)ethyl phosphate isomerase | 2-(2-carboxy-4-methylthiazol-5-yl)ethyl phosphate <-> (R,Z)- 2-(2-carboxy-4-methylthiazol-5(2H)-ylidene)ethyl phosphate | intracellular | 5.3.99.10 | - | -